Exchange and demand reactions in Escherichia coli str. K-12 substr. MG1655
Subsystem of Model Exported from COBRA Toolbox (chan-csu/Reinforcement_Learning_Modeling), a genome-scale metabolic model of Escherichia coli str. K-12 substr. MG1655. It holds 1 reaction.

Boundary reactions, extracellular, leaves the system: Mature Bacillus subtilis amylase C3040H4569N861O981S11.